Cardiolipin Biosynthesis CL(14:0/22:5(7Z,10Z,13Z,16Z,19Z)/18:1(9Z)/22:5(4Z,7Z,10Z,13Z,16Z)) (SMP0299230)

Organism: Mus musculus
Category: Metabolite Pathway / Metabolic

Description
Cardiolipin (CL) is an important component of the inner mitochondrial membrane where it constitutes about 20% of the total lipid composition. It is essential for the optimal function of numerous enzymes that are involved in mitochondrial energy metabolism (Wikipedia). Cardiolipin biosynthesis occurs mainly in the mitochondria, but there also exists an alternative synthesis route for CDP-diacylglycerol that takes place in the endoplasmic reticulum. This second route may supplement this pathway. All membrane-localized enzymes are coloured dark green in the image. First, dihydroxyacetone phosphate (or glycerone phosphate) from glycolysis is used by the cytosolic enzyme glycerol-3-phosphate dehydrogenase [NAD(+)] to synthesize sn-glycerol 3-phosphate. Second, the mitochondrial outer membrane enzyme glycerol-3-phosphate acyltransferase esterifies an acyl-group to the sn-1 position of sn-glycerol 3-phosphate to form 1-acyl-sn-glycerol 3-phosphate (lysophosphatidic acid or LPA). Third, the enzyme 1-acyl-sn-glycerol-3-phosphate acyltransferase converts LPA into phosphatidic acid (PA or 1,2-diacyl-sn-glycerol 3-phosphate) by esterifying an acyl-group to the sn-2 position of the glycerol backbone. PA is then transferred to the inner mitochondrial membrane to continue cardiolipin synthesis. Fourth, magnesium-dependent phosphatidate cytidylyltransferase catalyzes the conversion of PA into CDP-diacylglycerol. Fifth, CDP-diacylglycerol--glycerol-3-phosphate 3-phosphatidyltransferase synthesizes phosphatidylglycerophosphate (PGP). Sixth, phosphatidylglycerophosphatase and protein-tyrosine phosphatase dephosphorylates PGP to form phosphatidylglycerol (PG). Last, cardiolipin synthase catalyzes the synthesis of cardiolipin by transferring a phosphatidyl group from a second CDP-diacylglycerol to PG. It requires a divalent metal cation cofactor.

References
PMID 3027100, PMID 3755721, PMID 3015943, PMID 1721057, PMID 16682971, PMID 16141072